One subsystem of Path2Models BMID000000141670, a genome-scale metabolic model of Neorickettsia risticii (strain Illinois): 12 reactions and 12 genes.
The model assigns no subsystems; reactions are grouped by the KEGG pathway of their KEGG reaction, so a group may be only a fragment of its pathway. Arrows are two-way because the pipeline did not curate directions.

1. succinyl-CoA:glycine C-succinyltransferase (decarboxylating), EC 2.3.1.37
   H(+) + glycine + succinyl-CoA(5-) <-> CoA + CO(2) + 5-aminolevulinate  (intracellular)
   Genes: NRI_0797
   KEGG R00830

2. 5-aminolevulinate hydro-lyase (adding 5-aminolevulinate and cyclizing; porphobilinogen-forming), EC 4.2.1.24
   H(+) + 2 H2O + porphobilinogen(1-) <-> 2 5-aminolevulinate  (intracellular)
   Genes: NRI_0375
   KEGG R00036

3. Coproporphyrinogen:oxygen oxidoreductase(decarboxylating), EC 1.3.3.3
   2 H(+) + dioxygen + coproporphyrinogen III(4-) <-> 2 CO(2) + 2 H2O + protoporphyrinogen(2-)  (intracellular)
   Genes: NRI_0429
   KEGG R03220

4. Uroporphyrinogen-III carboxy-lyase, EC 4.1.1.37
   4 H(+) + uroporphyrinogen III(8-) <-> 4 CO(2) + coproporphyrinogen III(4-)  (intracellular)
   Genes: NRI_0928
   KEGG R03197

5. Uroporphyrinogen I carboxy-lyase, EC 4.1.1.37
   4 H(+) + uroporphyrinogen I <-> 4 CO(2) + coproporphyrinogen I  (intracellular)
   Genes: NRI_0928
   KEGG R04972

6. coproporphyrinogen-III:S-adenosyl-L-methionine oxidoreductase(decarboxylating), EC 1.3.99.22
   2 CO(2) + 2 5'-deoxyadenosine + protoporphyrinogen(2-) + 2 L-methionine zwitterion <-> 2 S-adenosyl-L-methionine + coproporphyrinogen III(4-)  (intracellular)
   Genes: NRI_0429
   KEGG R06895

7. protoheme IX farnesyltransferase, EC 2.5.1.-
   H2O + heme b + Farnesyl diphosphate <-> diphosphate(3-) + ferroheme o  (intracellular)
   Genes: NRI_0594
   KEGG R07411

8. R07412
   ferroheme o <-> heme a  (intracellular)
   Genes: NRI_0824
   KEGG R07412

9. L-glutamate:tRNA(Glu) ligase (AMP-forming), EC 6.1.1.17, 6.1.1.24
   ATP + L-glutamate + tRNA(Glu) <-> diphosphate(3-) + AMP + L-glutamyl-tRNA(Glu)  (intracellular)
   Genes: NRI_0492 or NRI_0493 or NRI_0711
   KEGG R05578

10. protoheme ferro-lyase (protoporphyrin-forming), EC 4.99.1.1
   2 H(+) + heme b <-> Fe(2+) + Protoporphyrin  (intracellular)
   Genes: NRI_0756
   KEGG R00310

11. Hydroxymethylbilane hydro-lyase(cyclizing), EC 4.2.1.75
   H2O + uroporphyrinogen III(8-) <-> preuroporphyrinogen(8-)  (intracellular)
   Genes: NRI_0415
   KEGG R03165

12. porphobilinogen:(4-[2-carboxyethyl]-3-[carboxymethyl]pyrrol-2-yl)methyltransferase (hydrolysing), EC 2.5.1.61, 4.2.1.24, 4.3.1.8
   H2O + 4 porphobilinogen(1-) <-> 4 NH4(+) + preuroporphyrinogen(8-)  (intracellular)
   Genes: NRI_0366
   KEGG R00084

Genes: NRI_0797, NRI_0429, NRI_0594, NRI_0756, NRI_0928, NRI_0415, NRI_0366, NRI_0375, NRI_0492, NRI_0493, NRI_0711, NRI_0824

Subsystem: Porphyrin and chlorophyll metabolism